AGORA2 Streptococcus equi subsp zooepidemicus MGCS10565: Glycine, serine, alanine, and threonine metabolism
Organism: Streptococcus equi subsp zooepidemicus MGCS10565
7 reactions and 6 genes.

1. aspartate kinase, irreversible (ASPKi)
   L-aspartate + ATP → 4-Phospho-L-aspartate + ADP  (cytosol)
   Genes: 552526.8.1767.peg

2. aspartate-semialdehyde dehydrogenase (ASAD), EC 1.2.1.11
   L-Aspartate 4-semialdehyde + NADP+ + phosphate ⇌ 4-Phospho-L-aspartate + H+ + NADPH  (cytosol)
   Genes: 552526.8.974_2.peg

3. Glycine Hydroxymethyltransferase, Reversible (GHMT2r), EC 2.1.2.1
   L-serine + 5,6,7,8-Tetrahydrofolate ⇌ Glycine + H2O + 5,10-Methylenetetrahydrofolate  (cytosol)
   Genes: 552526.8.1053.peg

4. homoserine dehydrogenase (NADH) (HSDx), EC 1.1.1.3
   L-homoserine + NAD+ ⇌ L-Aspartate 4-semialdehyde + H+ + NADH  (cytosol)
   Genes: 552526.8.1095.peg

5. homoserine dehydrogenase (NADPH) (HSDy), EC 1.1.1.3
   L-homoserine + NADP+ ⇌ L-Aspartate 4-semialdehyde + H+ + NADPH  (cytosol)
   Genes: 552526.8.1095.peg

6. homoserine kinase (HSK), EC 2.7.1.39
   ATP + L-homoserine → ADP + H+ + O-phosphonato-L-homoserine(2-)  (cytosol)
   Genes: 552526.8.1094_6.peg

7. Threonine Synthase (THRS), EC 4.2.3.1
   H2O + O-phosphonato-L-homoserine(2-) → phosphate + L-threonine  (cytosol)
   Genes: 552526.8.51.peg